Generated by homology with MetaCyc database (JunGeng/Microbiota-D3): methylerythritol phosphate pathway II
Organism: Bifidobacterium pseudocatenulatum DSM 20438 = JCM 1200 = LMG 10505
4 reactions and 3 genes.

reaction | equation | compartment | EC | gene rule | PMID
isopentenyl-diphosphate:NAD(P)+ oxidoreductase | (E)-4-hydroxy-3-methylbut-2-en-1-yl diphosphate + 2 H+ + 2 Reduced-ferredoxins → isopentenyl diphosphate + 2 Oxidized-ferredoxins + H2O | system | 1.17.7.4 | WP_004220578.1 | -
dimethylallyl-diphosphate:NAD(P)+ oxidoreductase | (E)-4-hydroxy-3-methylbut-2-en-1-yl diphosphate + 2 H+ + 2 Reduced-ferredoxins → dimethylallyl diphosphate + 2 Oxidized-ferredoxins + H2O | system | 1.17.7.4 | WP_004220578.1 | -
1-deoxy-D-xylulose-5-phosphate synthase;1-deoxy-D-xylulose 5-phosphate synthase;1-deoxyxylulose-5-phosphate synthase | D-glyceraldehyde 3-phosphate + H+ + pyruvate → CO2 + 1-deoxy-D-xylulose 5-phosphate | system | 2.2.1.7 | BBPC_RS02850 [WP_004219574.1] | -
1-deoxy-D-xylulose 5-phosphate reductoisomerase;1-deoxy-D-ribulose 5-phosphate reductoisomerase | 2-C-methyl-D-erythritol 4-phosphate + NADP+ ⇌ 1-deoxy-D-xylulose 5-phosphate + NADPH + H+ | system | 1.1.1.267 | dxr [WP_004220760.1] | -